Latilactobacillus_sakei_ELA214065_testmultiplegenomes (TheMEMOLab/SalmonMicrobialGenomeAtlas_SMGA): CoA synthesis
Organism: Latilactobacillus sakei
9 reactions and 6 genes.

1. acyl-carrier protein synthase (ACPS1), EC 2.7.8.7
   apoprotein + CoA → acyl carrier protein + H+ + adenosine 3,5-bismonophosphate(4-)  (cytosol)
   Genes: Latilactobacillus_sakei_ELA214065__testmultiplegenomes.RAST.CDS.323

2. 2 dehydropantoate 2 reductase (DPRr)
   2-Dehydropantoate + H+ + NADPH ⇌ NADP+ + (R)-Pantoate  (cytosol)
   Genes: Latilactobacillus_sakei_ELA214065__testmultiplegenomes.RAST.CDS.1783

3. Pantothenate Kinase (PNTK), EC 2.7.1.33
   ATP + (R)-Pantothenate → D-4-Phosphopantothenate + ADP + H+  (cytosol)
   Genes: Latilactobacillus_sakei_ELA214065__testmultiplegenomes.RAST.CDS.1693

4. Phosphopantothenate-Cysteine Ligase (PPNCL3), EC 6.3.2, 6.3.2.5
   D-4-Phosphopantothenate + ATP + L-cysteine → N-((R)-4-Phosphopantothenoyl)-L-cysteine + AMP + H+ + Diphosphate  (cytosol)
   Genes: Latilactobacillus_sakei_ELA214065__testmultiplegenomes.RAST.CDS.832

5. Phosphopantothenoylcysteine Decarboxylase (PPCDC), EC 4.1.1.36
   N-((R)-4-Phosphopantothenoyl)-L-cysteine + H+ → CO2 + Pantetheine 4-phosphate  (cytosol)
   Genes: Latilactobacillus_sakei_ELA214065__testmultiplegenomes.RAST.CDS.832

6. Phosphopantetheine Adenylyltransferase (Ec 2.7.7.3) (PTPAT)
   ATP + H+ + Pantetheine 4-phosphate → Dephospho-CoA + Diphosphate  (cytosol)
   Genes: Latilactobacillus_sakei_ELA214065__testmultiplegenomes.RAST.CDS.166

7. Dephospho Coenzyme A Kinase (DPCOAK), EC 2.7.1.24
   ATP + Dephospho-CoA → ADP + CoA + H+  (cytosol)
   Genes: Latilactobacillus_sakei_ELA214065__testmultiplegenomes.RAST.CDS.1410

8. ATP:Pantothenate 4-Phosphotransferase (r0578)
   ATP + pantetheine ⇌ ADP + H+ + Pantetheine 4-phosphate  (cytosol)
   Genes: Latilactobacillus_sakei_ELA214065__testmultiplegenomes.RAST.CDS.1693

9. (R)-4-Phosphopantothenate:L-Cysteine Ligase Ec:6.3.2.5 (r0671)
   D-4-Phosphopantothenate + CTP + L-cysteine → N-((R)-4-Phosphopantothenoyl)-L-cysteine + CMP + H+ + Diphosphate  (cytosol)
   Genes: Latilactobacillus_sakei_ELA214065__testmultiplegenomes.RAST.CDS.832